Lysine biosynthesis in Listeria monocytogenes serotype 1/2a str. 10-1321
Subsystem of 1196191.3 (emmamglass/PATHGENN), a genome-scale metabolic model of Listeria monocytogenes serotype 1/2a str. 10-1321. It holds 12 reactions and 19 genes.
The model file names no subsystems; reactions are grouped by the subsystem or pathway that their identifiers have in BiGG, VMH, KEGG or MetaCyc, so a group may be only a fragment of its pathway.
Gene identifiers with a prefix, such as lmo:lmo1011, appear to be sequence matches in KEGG and can belong to other species.

reaction | equation | compartment | EC | gene rule | PMID
Acetyl-CoA:L-2,3,4,5-tetrahydrodipicolinate N2-acetyltransferase | tetrahydrodipicolinate + H2O + Acetyl-CoA <-> L-2-Acetamido-6-oxopimelate + CoA | cytosol | 2.3.1.89 | lmo:lmo1011 | -
Acetyl-L,L-diaminopimelate aminotransferase | 2-Oxoglutarate + N-acetyl-LL-2,6-diaminopimelate <-> L-Glutamate + L-2-Acetamido-6-oxopimelate | cytosol | 2.6.1.- | lmn:LM5578_1088 | -
N-Succinyl-L-2,6-Diaminoheptanedioate:2-Oxoglutarate Amino-Transferase | 2-Oxoglutarate + N-Succinyl-L-2,6-diaminopimelate <-> N-Succinyl-L-2-amino-6-oxopimelate + L-Glutamate | cytosol | 2.6.1.17 | lmo:lmo1588 | -
2-Aminoadipic Aminotransferase | L-2-Aminoadipate + 2-Oxoglutarate <-> 2-Oxoadipate + L-Glutamate | cytosol | 2.6.1.39 | lmoe:BN418_2525 or clb:Clo1100_2190 | -
N6-Acetyl-LL-2,6-diaminoheptanedioate amidohydrolase | N-acetyl-LL-2,6-diaminopimelate + H2O <-> LL-2,6-Diaminopimelate + Acetate | cytosol | 3.5.1.47 | lmo:lmo1012 | -
N-Succinyl-LL-2,6-diaminoheptanedioate amidohydrolase | N-Succinyl-L-2,6-diaminopimelate + H2O <-> Succinate + LL-2,6-Diaminopimelate | cytosol | 3.5.1.18 | skl:C7J89_02830 or lmn:LM5578_1767 or lacy:A4V08_35160 or lmn:LM5578_0310 | -
DAPE | LL-2,6-Diaminopimelate <-> meso-2,6-Diaminopimelate | cytosol | 5.1.1.7 | lmo:lmo2018 | -
DAP-decarboxylase | meso-2,6-Diaminopimelate + H+ -> L-Lysine + CO2 | cytosol | 4.1.1.20 | lmn:LM5578_2153 | -
Udp-N-Acetylmuramoyl-L-Alanyl-D-Glutamate:(L)-Meso-2,6-Diaminoheptanedioate Gamma-Ligase (Adp-Forming) | UDP-N-acetylmuramoyl-L-alanyl-D-glutamate + ATP + meso-2,6-Diaminopimelate -> UDP-N-acetylmuramoyl-L-alanyl-D-gamma-glutamyl-meso-2-6-diaminopimelate + ADP + Phosphate + H+ | cytosol | 6.3.2.13 | lmn:LM5578_2241 | -
UDP-N-acetylmuramoyl-L-alanyl-D-glutamyl-meso-2,6-diaminopimeloyl-D-alanyl-D-alanine synthetase | ATP + Ala-Ala + UDP-N-acetylmuramoyl-L-alanyl-D-gamma-glutamyl-meso-2-6-diaminopimelate <-> ADP + Phosphate + H+ + UDP-N-acetylmuramoyl-L-alanyl-D-glutamyl-6-carboxy-L-lysyl-D-alanyl- D-alanine | cytosol | 6.3.2.10, 6.3.2.15 | kim:G3T16_04170 or hmo:HM1_1592 or dsf:UWK_01734 or halk:CUU95_12670 or lmn:LM5578_0935 | -
(S)-2,3,4,5-tetrahydropyridine-2,6-dicarboxylate:NAD(P)+ oxidoreductase | NAD + tetrahydrodipicolinate <-> Dihydrodipicolinate + NADH + H+ | cytosol | 1.3.1.26 | lmo:lmo1907 | -
(S)-2,3,4,5-tetrahydropyridine-2,6-dicarboxylate:NAD(P)+ oxidoreductase | NADP + tetrahydrodipicolinate <-> NADPH + H+ + Dihydrodipicolinate | cytosol | 1.3.1.26 | lmo:lmo1907 | -